SRR9274793.asm1 (Gibbons-Lab/2021_microbiome_course_data): Energy Production and Conversion
Organism: an organism or community that the file does not name
3 reactions and 1 gene.
The model file names no subsystems; reactions are grouped by the subsystem or pathway that their identifiers have in BiGG, VMH, KEGG or MetaCyc, so a group may be only a fragment of its pathway.

1. FADH2 dehydrogenase (menaquinone 7 as acceptor)
   FADH2 + Menaquinone 7 => FAD + Menaquinol 7  (cytosol)

2. Glyceraldehyde-3-phosphate dehydrogenase
   Glyceraldehyde 3-phosphate + NAD+ + Phosphate => 3-Phospho-D-glyceroyl phosphate + NADH + H+  (cytosol)
   Genes: k141_118_65

3. D-ribulokinase (reversible)
   ATP + D-Ribulose => ADP + D-Ribulose 5-phosphate + H+  (cytosol)